A KEGG organism pathway
Organism: Staphylococcus aureus subsp. aureus Mu3 (MRSA/hetero-VISA) (Prokaryotes > Bacteria > Bacilli > Staphylococcus)
The steps and any description are KEGG's general ones. This genome's genes are matched to them by orthology.

Reaction sequence 1
1. Nitrate <=> Nitrite. Nitrite + Acceptor + H2O <=> Nitrate + Reduced acceptor (R00798, EC 1.7.99.-). Catalysed by nitrate reductase / nitrite oxidoreductase, alpha subunit: narG (SAHV_2381); nitrate reductase / nitrite oxidoreductase, beta subunit: narH (SAHV_2380); nitrate reductase gamma subunit: narI (SAHV_2378).
2. Nitrite => Ammonia. Ammonia + 3 NAD+ + 2 H2O <=> Nitrite + 3 NADH + 3 H+ (R00787, EC 1.7.1.4). Catalysed by nitrite reductase [NAD(P)H] small subunit: nasE (SAHV_2383); nitrite reductase [NAD(P)H] large subunit: nasD (SAHV_2384). Alternatively: Ammonia + 3 NADP+ + 2 H2O <=> Nitrite + 3 NADPH + 3 H+ (R00789, EC 1.7.1.4). Catalysed by nitrite reductase [NAD(P)H] small subunit: nasE; nitrite reductase [NAD(P)H] large subunit: nasD.

Further reactions
* Nitrate => Nitrite. Nitrate + Hydroquinone <=> Nitrite + Quinone + H2O (R09497, EC 1.7.5.1). Catalysed by nitrate reductase / nitrite oxidoreductase, alpha subunit: narG; nitrate reductase / nitrite oxidoreductase, beta subunit: narH; nitrate reductase gamma subunit: narI.
* Carbamoyl phosphate => Carbamate. ATP + Carbamate <=> ADP + Carbamoyl phosphate (R01395, EC 2.7.2.2). Catalysed by carbamate kinase: SAHV_1160, arcC (SAHV_2616).
* Ammonia => L-Glutamine. ATP + L-Glutamate + Ammonia <=> ADP + Orthophosphate + L-Glutamine (R00253, EC 6.3.1.2). Catalysed by glutamine synthetase: glnA (SAHV_1299).
* L-Glutamate <=> Ammonia. L-Glutamate + NAD+ + H2O <=> 2-Oxoglutarate + Ammonia + NADH + H+ (R00243, EC 1.4.1.2). Catalysed by glutamate dehydrogenase: gudB (SAHV_0953).
* L-Glutamate <=> Ammonia. L-Glutamate + NADP+ + H2O <=> 2-Oxoglutarate + Ammonia + NADPH + H+ (R00248, EC 1.4.1.13). Catalysed by glutamate synthase (NADPH) large chain: gltB (SAHV_0469); glutamate synthase (NADPH) small chain: gltD (SAHV_0470).
* L-Glutamine => L-Glutamate. 2 L-Glutamate + NADP+ <=> L-Glutamine + 2-Oxoglutarate + NADPH + H+ (R00114, EC 1.4.1.13). Catalysed by glutamate synthase (NADPH) large chain: gltB; glutamate synthase (NADPH) small chain: gltD.
* 2-Nitropropane => Nitrite. Ethylnitronate + Oxygen + Reduced FMN <=> Acetaldehyde + Nitrite + FMN + H2O (R00025, EC 1.13.12.16). Catalysed by nitronate monooxygenase: SAHV_0915.

Name of this pathway: Nitrogen metabolism - Staphylococcus aureus subsp. aureus Mu3 (MRSA/hetero-VISA)
KEGG pathway saw00910
Class: Metabolism > Energy metabolism
